AGORA2 Enterococcus faecalis B2535: Heme synthesis
Organism: Enterococcus faecalis B2535
7 reactions and 2 genes.

1. Ferrochelatase, Cytosol (FCLTc)
   Fe2+ + Protoporphyrin → 2 H+ + Protoheme  (cytosol)
   Genes: S9Y_RS14420

2. glutamate-1-semialdehyde aminotransferase (G1SAT), EC 5.4.3.8
   L-Glutamate 1-semialdehyde ⇌ 5-Amino-4-oxopentanoate  (cytosol)

3. Porphobilinogen Synthase (PPBNGS), EC 4.2.1.24
   2 5-Amino-4-oxopentanoate → 2 H2O + H+ + Porphobilinogen  (cytosol)

4. Hydroxymethylbilane Synthase (HMBS), EC 2.5.1.61, 4.3.1.8
   H2O + 4 Porphobilinogen → Hydroxymethylbilane + 4 Ammonium  (cytosol)

5. Uroporphyrinogen-Iii Synthase (UPP3S), EC 4.2.1.75
   Hydroxymethylbilane → H2O + Uroporphyrinogen III  (cytosol)

6. Uroporphyrinogen Decarboxylase (Uroporphyrinogen Iii) (UPPDC1), EC 4.1.1.37
   4 H+ + Uroporphyrinogen III → 4 CO2 + Coproporphyrinogen III  (cytosol)

7. Coproporphyrinogen Oxidase (O2 Required) (CPPPGO), EC 1.3.3.3
   Coproporphyrinogen III + 2 H+ + O2 → 2 CO2 + 2 H2O + Protoporphyrinogen IX  (cytosol)
   Genes: S9Y_RS11160